Biosynthesis of secondary metabolites - Comamonas thiooxydans (part 3 of 3)
KEGG pathway ctt01110
Organism: Comamonas thiooxydans (Prokaryotes > Bacteria > Betaproteobacteria > Comamonas)
The steps and any description are KEGG's general ones. This genome's genes are matched to them by orthology.

[Further reactions]
  Phosphatidate <=> 1-Acyl-sn-glycerol 3-phosphate. Phosphatidate + CoA <=> 1-Acyl-sn-glycerol 3-phosphate + Acyl-CoA (R02241, EC 2.3.1.51). Catalysed by 1-acyl-sn-glycerol-3-phosphate acyltransferase: CtCNB1_3978, CtCNB1_4238.
  Phosphatidylcholine <=> 1,2-Diacyl-sn-glycerol. Phosphatidylcholine + H2O <=> 1,2-Diacyl-sn-glycerol + Choline phosphate (R01312, EC 3.1.4.3). Catalysed by phospholipase C: CtCNB1_4380.
  1,2-Diacyl-sn-glycerol <=> Phosphatidate. ATP + 1,2-Diacyl-sn-glycerol <=> ADP + Phosphatidate (R02240, EC 2.7.1.107). Catalysed by diacylglycerol kinase (ATP): CtCNB1_1652, CtCNB1_2480.
  Phosphatidylcholine <=> (9Z,12Z,15Z)-Octadecatrienoic acid. Phosphatidylcholine + H2O <=> 1-Acyl-sn-glycero-3-phosphocholine + (9Z,12Z,15Z)-Octadecatrienoic acid (R07859, EC 3.1.1.4). Catalysed by phospholipase A1/A2: CtCNB1_0398.
  Phosphatidylcholine <=> (9Z,12Z,15Z)-Octadecatrienoic acid. Phosphatidylcholine + H2O <=> 2-Acyl-sn-glycero-3-phosphocholine + (9Z,12Z,15Z)-Octadecatrienoic acid (R07860, EC 3.1.1.32). Catalysed by phospholipase A1/A2: CtCNB1_0398.
  Phosphatidylethanolamine <=> 1,2-Diacyl-sn-glycerol. Phosphatidylethanolamine + H2O <=> 1,2-Diacyl-sn-glycerol + Ethanolamine phosphate (R02052, EC 3.1.4.3). Catalysed by phospholipase C: CtCNB1_4380.
  ADP <=> ATP. ATP + NDP <=> ADP + Nucleoside triphosphate (R00331, EC 2.7.4.6). Catalysed by nucleoside-diphosphate kinase: CtCNB1_3292.
  L-Glutamate 5-semialdehyde <=> L-Glutamyl 5-phosphate. L-Glutamate 5-semialdehyde + Orthophosphate + NADP+ <=> L-Glutamyl 5-phosphate + NADPH + H+ (R03313, EC 1.2.1.41). Catalysed by glutamate-5-semialdehyde dehydrogenase: CtCNB1_4562.
  N-Acetyl-L-glutamate 5-semialdehyde <=> N-Acetyl-L-glutamate 5-phosphate. N-Acetyl-L-glutamate 5-semialdehyde + Orthophosphate + NADP+ <=> N-Acetyl-L-glutamate 5-phosphate + NADPH + H+ (R03443, EC 1.2.1.38). Catalysed by N-acetyl-gamma-glutamyl-phosphate reductase: CtCNB1_4776.
  S-Adenosylmethioninamine + Putrescine <=> Spermidine. S-Adenosylmethioninamine + Putrescine <=> 5'-Methylthioadenosine + Spermidine (R01920, EC 2.5.1.16). Catalysed by spermidine synthase: CtCNB1_1755, CtCNB1_4470.
  L-Ornithine <=> L-Proline. L-Ornithine <=> L-Proline + Ammonia (R00671, EC 4.3.1.12). Catalysed by ornithine cyclodeaminase: CtCNB1_4177.
  sn-Glycerol 3-phosphate <=> Glycerone phosphate. sn-Glycerol 3-phosphate + NAD+ <=> Glycerone phosphate + NADH + H+ (R00842, EC 1.1.1.94). Catalysed by glycerol-3-phosphate dehydrogenase (NAD(P)+): CtCNB1_3885.
  sn-Glycerol 3-phosphate <=> Glycerone phosphate. sn-Glycerol 3-phosphate + NADP+ <=> Glycerone phosphate + NADPH + H+ (R00844, EC 1.1.1.94). Catalysed by glycerol-3-phosphate dehydrogenase (NAD(P)+): CtCNB1_3885.
  sn-Glycerol 3-phosphate <=> Glycerone phosphate. sn-Glycerol 3-phosphate + FAD <=> Glycerone phosphate + FADH2 (R00848, EC 1.1.5.3). Catalysed by glycerol-3-phosphate dehydrogenase: CtCNB1_4444.
  sn-Glycerol 3-phosphate <=> 1-Acyl-sn-glycerol 3-phosphate. Acyl phosphate + sn-Glycerol 3-phosphate <=> 1-Acyl-sn-glycerol 3-phosphate + Orthophosphate (R12241, EC 2.3.1.275). Catalysed by acyl phosphate:glycerol-3-phosphate acyltransferase: CtCNB1_1752.
  D-Ribulose 5-phosphate <=> D-Xylulose 5-phosphate (R01529, EC 5.1.3.1). Catalysed by ribulose-phosphate 3-epimerase: CtCNB1_4472.
  2-Polyprenyl-6-methoxy-1,4-benzoquinone <=> 2-Polyprenyl-3-methyl-6-methoxy-1,4-benzoquinone. 2-Polyprenyl-6-methoxy-1,4-benzoquinone + S-Adenosyl-L-methionine <=> 2-Polyprenyl-3-methyl-6-methoxy-1,4-benzoquinone + S-Adenosyl-L-homocysteine (R08774). Catalysed by demethylmenaquinone methyltransferase / 2-methoxy-6-polyprenyl-1,4-benzoquinol methylase: CtCNB1_0793.
  2-Polyprenyl-3-methyl-6-methoxy-1,4-benzoquinone <=> 2-Polyprenyl-3-methyl-5-hydroxy-6-methoxy-1,4-benzoquinone. 2-Polyprenyl-3-methyl-6-methoxy-1,4-benzoquinone + Reduced acceptor + Oxygen <=> 2-Polyprenyl-3-methyl-5-hydroxy-6-methoxy-1,4-benzoquinone + Acceptor + H2O (R08775, EC 1.14.13.-). Catalysed by 3-demethoxyubiquinol 3-hydroxylase: CtCNB1_0640.
  D-Fructose 6-phosphate <=> D-Fructose 1,6-bisphosphate. ATP + D-Fructose 6-phosphate <=> ADP + D-Fructose 1,6-bisphosphate (R00756, EC 2.7.1.11). Catalysed by ATP-dependent phosphofructokinase / diphosphate-dependent phosphofructokinase: CtCNB1_0988.
  D-Fructose 1,6-bisphosphate <=> Glycerone phosphate + D-Glyceraldehyde 3-phosphate (R01068, EC 4.1.2.13). Catalysed by fructose-bisphosphate aldolase, class II: CtCNB1_4620.
  D-Glyceraldehyde 3-phosphate <=> Glycerone phosphate (R01015, EC 5.3.1.1). Catalysed by triosephosphate isomerase (TIM): CtCNB1_1060.
  D-Glyceraldehyde 3-phosphate <=> 3-Phospho-D-glyceroyl phosphate. D-Glyceraldehyde 3-phosphate + Orthophosphate + NAD+ <=> 3-Phospho-D-glyceroyl phosphate + NADH + H+ (R01061, EC 1.2.1.12). Catalysed by glyceraldehyde 3-phosphate dehydrogenase (phosphorylating): CtCNB1_4633.
  D-Glyceraldehyde 3-phosphate + D-Fructose 6-phosphate <=> D-Erythrose 4-phosphate + D-Xylulose 5-phosphate. D-Fructose 6-phosphate + D-Glyceraldehyde 3-phosphate <=> D-Erythrose 4-phosphate + D-Xylulose 5-phosphate (R01067, EC 2.2.1.1). Catalysed by transketolase: CtCNB1_4632.
  D-Glyceraldehyde 3-phosphate + Sedoheptulose 7-phosphate <=> D-Xylulose 5-phosphate + D-Ribose 5-phosphate. Sedoheptulose 7-phosphate + D-Glyceraldehyde 3-phosphate <=> D-Ribose 5-phosphate + D-Xylulose 5-phosphate (R01641, EC 2.2.1.1). Catalysed by transketolase: CtCNB1_4632.
  D-Ribose 5-phosphate <=> 5-Phospho-alpha-D-ribose 1-diphosphate. ATP + D-Ribose 5-phosphate <=> AMP + 5-Phospho-alpha-D-ribose 1-diphosphate (R01049, EC 2.7.6.1). Catalysed by ribose-phosphate pyrophosphokinase: CtCNB1_0814.
  D-Ribose 5-phosphate <=> D-Ribulose 5-phosphate (R01056, EC 5.3.1.6). Catalysed by ribose 5-phosphate isomerase A: CtCNB1_2240.
  D-Glyceraldehyde 3-phosphate + Sedoheptulose 7-phosphate <=> D-Erythrose 4-phosphate + D-Fructose 6-phosphate. Sedoheptulose 7-phosphate + D-Glyceraldehyde 3-phosphate <=> D-Erythrose 4-phosphate + D-Fructose 6-phosphate (R08575, EC 2.2.1.2). Catalysed by transaldolase: CtCNB1_0679.
  D-Fructose 6-phosphate <=> D-Fructose 1,6-bisphosphate. D-Fructose 1,6-bisphosphate + H2O <=> D-Fructose 6-phosphate + Orthophosphate (R00762, EC 3.1.3.11). Catalysed by fructose-1,6-bisphosphatase I: CtCNB1_2987.
  D-Fructose 6-phosphate <=> D-Fructose 1,6-bisphosphate. Diphosphate + D-Fructose 6-phosphate <=> Orthophosphate + D-Fructose 1,6-bisphosphate (R00764, EC 2.7.1.90). Catalysed by ATP-dependent phosphofructokinase / diphosphate-dependent phosphofructokinase: CtCNB1_0988.
  L-2-Aminoadipate <=> 2-Oxoadipate. L-2-Aminoadipate + 2-Oxoglutarate <=> 2-Oxoadipate + L-Glutamate (R01939, EC 2.6.1.39). Catalysed by 2-aminoadipate transaminase: CtCNB1_0422, CtCNB1_0574, CtCNB1_1860.
  2-Oxoadipate <=> Glutaryl-CoA. 2-Oxoadipate + CoA + NAD+ <=> Glutaryl-CoA + CO2 + NADH + H+ (R01933, EC 1.2.1.-). Catalysed by dihydrolipoyl dehydrogenase: CtCNB1_2134, CtCNB1_2250; 2-oxoglutarate dehydrogenase E2 component (dihydrolipoamide succinyltransferase): CtCNB1_2133.
  Glutaryl-CoA <=> Crotonoyl-CoA. Glutaryl-CoA + Electron-transferring flavoprotein <=> Crotonoyl-CoA + Reduced electron-transferring flavoprotein + CO2 (R02488, EC 1.3.8.6). Catalysed by glutaryl-CoA dehydrogenase: CtCNB1_3613.
  Indole <=> L-Tryptophan. L-Serine + Indole <=> L-Tryptophan + H2O (R00674, EC 4.2.1.20). Catalysed by tryptophan synthase alpha chain: CtCNB1_0999; tryptophan synthase beta chain: CtCNB1_0133, CtCNB1_1000.
  meso-2,6-Diaminoheptanedioate <=> L-2-Amino-6-oxoheptanedioate. meso-2,6-Diaminoheptanedioate + NADP+ + H2O <=> L-2-Amino-6-oxoheptanedioate + Ammonia + NADPH + H+ (R02755, EC 1.4.1.16). Catalysed by diaminopimelate dehydrogenase: CtCNB1_3320.
  Shikimate <=> 3-Dehydroshikimate. Shikimate + PQQ <=> 3-Dehydroshikimate + PQQH2 (R02415, EC 1.1.5.8). Catalysed by quinate dehydrogenase (quinone): CtCNB1_1086, CtCNB1_2810.
  L-Arginine <=> Urea + L-Ornithine. L-Arginine + H2O <=> L-Ornithine + Urea (R00551, EC 3.5.3.1). Catalysed by arginase: CtCNB1_4178.
  L-Arginine <=> Agmatine. L-Arginine <=> Agmatine + CO2 (R00566, EC 4.1.1.19). Catalysed by arginine decarboxylase: CtCNB1_1777.
  Agmatine <=> N-Carbamoylputrescine. Agmatine + H2O <=> N-Carbamoylputrescine + Ammonia (R01416, EC 3.5.3.12). Catalysed by agmatine deiminase: CtCNB1_2202, CtCNB1_2203.
  Propanoyl-CoA <=> (S)-Methylmalonyl-CoA. ATP + Propanoyl-CoA + HCO3- <=> ADP + Orthophosphate + (S)-Methylmalonyl-CoA (R01859, EC 6.4.1.3). Catalysed by propionyl-CoA carboxylase alpha subunit: CtCNB1_2323; propionyl-CoA carboxylase beta subunit: CtCNB1_2324; acetyl-CoA/propionyl-CoA/long-chain acyl-CoA carboxylase, biotin carboxylase, biotin carboxyl carrier protein: CtCNB1_0569.
  Prephenate <=> 3-(4-Hydroxyphenyl)pyruvate. Prephenate + NAD+ <=> 3-(4-Hydroxyphenyl)pyruvate + CO2 + NADH + H+ (R01728, EC 1.3.1.12). Catalysed by prephenate dehydrogenase: CtCNB1_1428.
  Isocitrate <=> Oxalosuccinate. Isocitrate + NADP+ <=> Oxalosuccinate + NADPH + H+ (R01899, EC 1.1.1.42). Catalysed by isocitrate dehydrogenase: CtCNB1_2811, CtCNB1_2815.
  Oxalosuccinate <=> 2-Oxoglutarate. Oxalosuccinate <=> 2-Oxoglutarate + CO2 (R00268, EC 1.1.1.42). Catalysed by isocitrate dehydrogenase: CtCNB1_2811, CtCNB1_2815.
  (S)-Malate <=> Oxaloacetate. (S)-Malate + Quinone <=> Oxaloacetate + Hydroquinone (R00361, EC 1.1.5.4). Catalysed by malate dehydrogenase (quinone): CtCNB1_3636.
  (S)-Malate <=> Fumarate. (S)-Malate <=> Fumarate + H2O (R01082, EC 4.2.1.2). Catalysed by fumarate hydratase, class I: CtCNB1_1380; fumarate hydratase, class II: CtCNB1_1382.
  alpha-D-Glucose 6-phosphate <=> beta-D-Glucose 6-phosphate (R02739, EC 5.1.3.15, 5.3.1.9). Catalysed by glucose-6-phosphate 1-epimerase: CtCNB1_0721; glucose-6-phosphate isomerase: CtCNB1_0678, CtCNB1_2756.
  alpha-D-Glucose 6-phosphate <=> beta-D-Fructose 6-phosphate (R02740, EC 5.3.1.9). Catalysed by glucose-6-phosphate isomerase: CtCNB1_0678, CtCNB1_2756.
  alpha-D-Glucose 6-phosphate <=> D-Fructose 6-phosphate (R13199, EC 5.3.1.9). Catalysed by glucose-6-phosphate isomerase: CtCNB1_0678, CtCNB1_2756.
  D-Gluconic acid <=> 6-Phospho-D-gluconate. ATP + D-Gluconic acid <=> ADP + 6-Phospho-D-gluconate (R01737, EC 2.7.1.12). Catalysed by gluconokinase: CtCNB1_3424.
  D-Glucose 6-phosphate <=> D-Fructose 6-phosphate (R00771, EC 5.3.1.9). Catalysed by glucose-6-phosphate isomerase: CtCNB1_0678, CtCNB1_2756.
  1D-myo-Inositol 3-phosphate <=> myo-Inositol. 1D-myo-Inositol 3-phosphate + H2O <=> myo-Inositol + Orthophosphate (R01187, EC 3.1.3.25). Catalysed by myo-inositol-1(or 4)-monophosphatase: CtCNB1_3487.
  L-Homoserine <=> O-Succinyl-L-homoserine. Succinyl-CoA + L-Homoserine <=> CoA + O-Succinyl-L-homoserine (R01777, EC 2.3.1.46). Catalysed by homoserine O-acetyltransferase/O-succinyltransferase: CtCNB1_4717.
  Succinate <=> Succinyl-CoA. ATP + Succinate + CoA <=> ADP + Orthophosphate + Succinyl-CoA (R00405, EC 6.2.1.5). Catalysed by succinyl-CoA synthetase alpha subunit: CtCNB1_4774; succinyl-CoA synthetase beta subunit: CtCNB1_4775.
  Succinate <=> Fumarate. Quinone + Succinate <=> Hydroquinone + Fumarate (R02164, EC 1.3.5.1). Catalysed by succinate dehydrogenase flavoprotein subunit: CtCNB1_3392; succinate dehydrogenase iron-sulfur subunit: CtCNB1_3393; succinate dehydrogenase cytochrome b subunit: CtCNB1_3390; succinate dehydrogenase membrane anchor subunit: CtCNB1_3391.
  Succinate <=> Succinyl-CoA. Succinyl-CoA + Acetate <=> Acetyl-CoA + Succinate (R10343, EC 2.8.3.18). Catalysed by succinyl-CoA:acetate CoA-transferase: CtCNB1_0090, CtCNB1_0236.
  L-Threonine <=> 2-Oxobutanoate. L-Threonine <=> 2-Oxobutanoate + Ammonia (R00996, EC 4.3.1.19). Catalysed by threonine dehydratase: CtCNB1_0068, CtCNB1_0638.
  beta-Citronellol <=> (R)-(+)-Citronellal. beta-Citronellol + NAD+ <=> (R)-(+)-Citronellal + NADH + H+ (R10125, EC 1.1.1.-). Catalysed by citronellol/citronellal dehydrogenase: CtCNB1_1717.
  Penicillin <=> 6-Aminopenicillanate. Penicillin + H2O <=> Carboxylate + 6-Aminopenicillanate (R02170, EC 3.5.1.11). Catalysed by penicillin G amidase: CtCNB1_1748.
  Penicillin <=> Penicilloic acid. Penicillin + H2O <=> Penicilloic acid (R06363, EC 3.5.2.6). Catalysed by beta-lactamase class A: CtCNB1_2080.
  Fe-coproporphyrin III <=> Coproporphyrin III. Fe-coproporphyrin III + 2 H+ <=> Coproporphyrin III + Fe2+ (R11329, EC 4.99.1.9). Catalysed by protoporphyrin/coproporphyrin ferrochelatase: CtCNB1_1240.
  Aminofructose 6-phosphate <=> Iminoerythrose 4-phosphate. Aminofructose 6-phosphate + D-Ribose 5-phosphate <=> Iminoerythrose 4-phosphate + Sedoheptulose 7-phosphate (R06590, EC 2.2.1.1). Catalysed by transketolase: CtCNB1_4632.
  AMP <=> ADP. ATP + AMP <=> 2 ADP (R00127, EC 2.7.4.3). Catalysed by adenylate kinase: CtCNB1_2834.
  IMP <=> 1-(5'-Phosphoribosyl)-5-formamido-4-imidazolecarboxamide. IMP + H2O <=> 1-(5'-Phosphoribosyl)-5-formamido-4-imidazolecarboxamide (R01127, EC 3.5.4.10). Catalysed by phosphoribosylaminoimidazolecarboxamide formyltransferase / IMP cyclohydrolase: CtCNB1_3998.
  IMP <=> Xanthosine 5'-phosphate. IMP + NAD+ + H2O <=> Xanthosine 5'-phosphate + NADH + H+ (R01130, EC 1.1.1.205). Catalysed by IMP dehydrogenase: CtCNB1_2407.
  Xanthosine 5'-phosphate <=> Xanthosine. Xanthosine 5'-phosphate + H2O <=> Xanthosine + Orthophosphate (R02719, EC 3.1.3.5). Catalysed by 5'-nucleotidase: CtCNB1_0615, CtCNB1_3242; 5'/3'-nucleotidase: CtCNB1_3298.
  Xanthosine <=> Xanthine. Xanthosine + Orthophosphate <=> Xanthine + alpha-D-Ribose 1-phosphate (R02297, EC 2.4.2.1). Catalysed by purine/pyrimidine-nucleoside phosphorylase: CtCNB1_1400.
  L-Asparagine <=> L-Aspartate. L-Asparagine + H2O <=> L-Aspartate + Ammonia (R00485, EC 3.5.1.1, 3.5.1.38). Catalysed by L-asparaginase: CtCNB1_2835; glutamin-(asparagin-)ase: CtCNB1_0406.
  Sulfate <=> Adenylyl sulfate. ATP + Sulfate <=> Diphosphate + Adenylyl sulfate (R00529, EC 2.7.7.4). Catalysed by bifunctional enzyme CysN/CysC: CtCNB1_2028; sulfate adenylyltransferase subunit 1: CtCNB1_3174; sulfate adenylyltransferase subunit 2: CtCNB1_2029, CtCNB1_3173.
  Ethanol <=> Acetaldehyde. Ethanol + NAD+ <=> Acetaldehyde + NADH + H+ (R00754, EC 1.1.1.1). Catalysed by S-(hydroxymethyl)glutathione dehydrogenase / alcohol dehydrogenase: CtCNB1_3405; alcohol dehydrogenase, propanol-preferring: CtCNB1_4266.
  5-Phosphoribosylamine <=> 5-Phospho-alpha-D-ribose 1-diphosphate. 5-Phosphoribosylamine + Diphosphate + L-Glutamate <=> L-Glutamine + 5-Phospho-alpha-D-ribose 1-diphosphate + H2O (R01072, EC 2.4.2.14). Catalysed by amidophosphoribosyltransferase: CtCNB1_1406.
  L-Leucine <=> 4-Methyl-2-oxopentanoate. L-Leucine + 2-Oxoglutarate <=> 4-Methyl-2-oxopentanoate + L-Glutamate (R01090, EC 2.6.1.42). Catalysed by branched-chain amino acid aminotransferase: CtCNB1_0117.
  Butanoyl-CoA <=> Crotonoyl-CoA. Butanoyl-CoA + FAD <=> FADH2 + Crotonoyl-CoA (R01175, EC 1.3.8.1, 1.3.8.7). Catalysed by butyryl-CoA dehydrogenase: CtCNB1_0491; acyl-CoA dehydrogenase: CtCNB1_0221, CtCNB1_1710, CtCNB1_1722, CtCNB1_2199, CtCNB1_2794, CtCNB1_2982, CtCNB1_3066, CtCNB1_3067.
  Apo-[acyl-carrier protein] <=> Acyl-carrier protein. CoA + Apo-[acyl-carrier protein] <=> Adenosine 3',5'-bisphosphate + Acyl-carrier protein (R01625, EC 2.7.8.7). Catalysed by holo-[acyl-carrier protein] synthase: CtCNB1_0985.
  (S)-3-Hydroxybutanoyl-CoA <=> Acetoacetyl-CoA. (S)-3-Hydroxybutanoyl-CoA + NAD+ <=> Acetoacetyl-CoA + NADH + H+ (R01975, EC 1.1.1.35). Catalysed by 3-hydroxyacyl-CoA dehydrogenase / enoyl-CoA hydratase / 3-hydroxybutyryl-CoA epimerase: CtCNB1_1297.
  N-Acetylornithine <=> N-Acetyl-L-glutamate 5-semialdehyde. N-Acetylornithine + 2-Oxoglutarate <=> N-Acetyl-L-glutamate 5-semialdehyde + L-Glutamate (R02283, EC 2.6.1.11). Catalysed by acetylornithine/N-succinyldiaminopimelate aminotransferase: CtCNB1_0191, CtCNB1_3639.
  (S)-3-Hydroxybutanoyl-CoA <=> Crotonoyl-CoA. (S)-3-Hydroxybutanoyl-CoA <=> Crotonoyl-CoA + H2O (R03026, EC 4.2.1.17). Catalysed by enoyl-CoA hydratase: CtCNB1_1329, CtCNB1_4056; 3-hydroxyacyl-CoA dehydrogenase / enoyl-CoA hydratase / 3-hydroxybutyryl-CoA epimerase: CtCNB1_1297.
  (S)-2-Methylbutanoyl-CoA <=> 2-Methylbut-2-enoyl-CoA. (S)-2-Methylbutanoyl-CoA + Acceptor <=> 2-Methylbut-2-enoyl-CoA + Reduced acceptor (R03172, EC 1.3.8.1, 1.3.8.7). Catalysed by butyryl-CoA dehydrogenase: CtCNB1_0491; acyl-CoA dehydrogenase: CtCNB1_0221, CtCNB1_1710, CtCNB1_1722, CtCNB1_2199, CtCNB1_2794, CtCNB1_2982, CtCNB1_3066, CtCNB1_3067.
  5-Phosphoribosylamine <=> 5'-Phosphoribosylglycinamide. ATP + 5-Phosphoribosylamine + Glycine <=> ADP + Orthophosphate + 5'-Phosphoribosylglycinamide (R04144, EC 6.3.4.13). Catalysed by phosphoribosylamine---glycine ligase: CtCNB1_2898.
  5'-Phosphoribosylglycinamide <=> 5'-Phosphoribosyl-N-formylglycinamide. 10-Formyltetrahydrofolate + 5'-Phosphoribosylglycinamide <=> Tetrahydrofolate + 5'-Phosphoribosyl-N-formylglycinamide (R04325, EC 2.1.2.2). Catalysed by phosphoribosylglycinamide formyltransferase 1: CtCNB1_0875.
  5'-Phosphoribosyl-N-formylglycinamide <=> 2-(Formamido)-N1-(5'-phosphoribosyl)acetamidine. ATP + 5'-Phosphoribosyl-N-formylglycinamide + L-Glutamine + H2O <=> ADP + Orthophosphate + 2-(Formamido)-N1-(5'-phosphoribosyl)acetamidine + L-Glutamate (R04463, EC 6.3.5.3). Catalysed by phosphoribosylformylglycinamidine synthase: CtCNB1_1691.
  2-(Formamido)-N1-(5'-phosphoribosyl)acetamidine <=> Aminoimidazole ribotide. ATP + 2-(Formamido)-N1-(5'-phosphoribosyl)acetamidine <=> ADP + Orthophosphate + Aminoimidazole ribotide (R04208, EC 6.3.3.1). Catalysed by phosphoribosylformylglycinamidine cyclo-ligase: CtCNB1_3631.
  Aminoimidazole ribotide <=> 5-Carboxyamino-1-(5-phospho-D-ribosyl)imidazole. ATP + Aminoimidazole ribotide + HCO3- <=> ADP + Orthophosphate + 5-Carboxyamino-1-(5-phospho-D-ribosyl)imidazole (R07404, EC 6.3.4.18). Catalysed by 5-(carboxyamino)imidazole ribonucleotide synthase: CtCNB1_4577.
  5-Carboxyamino-1-(5-phospho-D-ribosyl)imidazole <=> 1-(5-Phospho-D-ribosyl)-5-amino-4-imidazolecarboxylate (R07405, EC 5.4.99.18). Catalysed by 5-(carboxyamino)imidazole ribonucleotide mutase: CtCNB1_4576.
  1-(5-Phospho-D-ribosyl)-5-amino-4-imidazolecarboxylate <=> 1-(5'-Phosphoribosyl)-5-amino-4-(N-succinocarboxamide)-imidazole. ATP + 1-(5-Phospho-D-ribosyl)-5-amino-4-imidazolecarboxylate + L-Aspartate <=> ADP + Orthophosphate + 1-(5'-Phosphoribosyl)-5-amino-4-(N-succinocarboxamide)-imidazole (R04591, EC 6.3.2.6). Catalysed by phosphoribosylaminoimidazole-succinocarboxamide synthase: CtCNB1_4651.
  1-(5'-Phosphoribosyl)-5-amino-4-(N-succinocarboxamide)-imidazole <=> 1-(5'-Phosphoribosyl)-5-amino-4-imidazolecarboxamide. 1-(5'-Phosphoribosyl)-5-amino-4-(N-succinocarboxamide)-imidazole <=> Fumarate + 1-(5'-Phosphoribosyl)-5-amino-4-imidazolecarboxamide (R04559, EC 4.3.2.2). Catalysed by adenylosuccinate lyase: CtCNB1_4751.
  1-(5'-Phosphoribosyl)-5-amino-4-imidazolecarboxamide <=> 1-(5'-Phosphoribosyl)-5-formamido-4-imidazolecarboxamide. 10-Formyltetrahydrofolate + 1-(5'-Phosphoribosyl)-5-amino-4-imidazolecarboxamide <=> Tetrahydrofolate + 1-(5'-Phosphoribosyl)-5-formamido-4-imidazolecarboxamide (R04560, EC 2.1.2.3). Catalysed by phosphoribosylaminoimidazolecarboxamide formyltransferase / IMP cyclohydrolase: CtCNB1_3998.
  5'-Phosphoribosylglycinamide <=> 5'-Phosphoribosyl-N-formylglycinamide. Formate + ATP + 5'-Phosphoribosylglycinamide <=> ADP + Orthophosphate + 5'-Phosphoribosyl-N-formylglycinamide (R06974, EC 6.3.1.21). Catalysed by phosphoribosylglycinamide formyltransferase 2: CtCNB1_0991.
  (2S,3S)-3-Hydroxy-2-methylbutanoyl-CoA <=> 2-Methylacetoacetyl-CoA. (2S,3S)-3-Hydroxy-2-methylbutanoyl-CoA + NAD+ <=> 2-Methylacetoacetyl-CoA + NADH + H+ (R04203, EC 1.1.1.35). Catalysed by 3-hydroxyacyl-CoA dehydrogenase / enoyl-CoA hydratase / 3-hydroxybutyryl-CoA epimerase: CtCNB1_1297.
  (2S,3S)-3-Hydroxy-2-methylbutanoyl-CoA <=> 2-Methylbut-2-enoyl-CoA. (2S,3S)-3-Hydroxy-2-methylbutanoyl-CoA <=> 2-Methylbut-2-enoyl-CoA + H2O (R04204, EC 4.2.1.17). Catalysed by enoyl-CoA hydratase: CtCNB1_1329, CtCNB1_4056; 3-hydroxyacyl-CoA dehydrogenase / enoyl-CoA hydratase / 3-hydroxybutyryl-CoA epimerase: CtCNB1_1297.
  2-Octaprenyl-6-methoxy-1,4-benzoquinone <=> 2-Octaprenyl-3-methyl-6-methoxy-1,4-benzoquinone. 2-Octaprenyl-6-methoxy-1,4-benzoquinone + S-Adenosyl-L-methionine <=> 2-Octaprenyl-3-methyl-6-methoxy-1,4-benzoquinone + S-Adenosyl-L-homocysteine (R04990). Catalysed by demethylmenaquinone methyltransferase / 2-methoxy-6-polyprenyl-1,4-benzoquinol methylase: CtCNB1_0793.
  2-Octaprenyl-3-methyl-5-hydroxy-6-methoxy-1,4-benzoquinone <=> Ubiquinone-8. 2-Octaprenyl-3-methyl-5-hydroxy-6-methoxy-1,4-benzoquinone + S-Adenosyl-L-methionine <=> Ubiquinone-8 + S-Adenosyl-L-homocysteine (R05614, EC 2.1.1.64). Catalysed by 2-polyprenyl-6-hydroxyphenyl methylase / 3-demethylubiquinone-9 3-methyltransferase: CtCNB1_1433.
  Very-long-chain acyl-CoA <=> Very-long-chain alpha-carboxyacyl-CoA. ATP + Very-long-chain acyl-CoA + HCO3- <=> ADP + Orthophosphate + Very-long-chain alpha-carboxyacyl-CoA (R13256, EC 6.4.1.-). Catalysed by acetyl-CoA/propionyl-CoA/long-chain acyl-CoA carboxylase, biotin carboxylase, biotin carboxyl carrier protein: CtCNB1_0569.
  UDP-glucose <=> D-Glucose 1-phosphate. UTP + D-Glucose 1-phosphate <=> Diphosphate + UDP-glucose (R00289, EC 2.7.7.9). Catalysed by UTP--glucose-1-phosphate uridylyltransferase: CtCNB1_2757, CtCNB1_3544.
  Prephytoene diphosphate <=> all-trans-Phytoene + Diphosphate (R07270, EC 2.5.1.32). Catalysed by 15-cis-phytoene synthase: CtCNB1_1246.
  Enzyme N6-(dihydrolipoyl)lysine + NAD+ <=> Enzyme N6-(lipoyl)lysine + NADH + H+ (R07618, EC 1.8.1.4). Catalysed by dihydrolipoyl dehydrogenase: CtCNB1_2134, CtCNB1_2250.

[Other genes on the map]
  CtCNB1_0969: fatty acid/phospholipid synthesis protein PlsX [K03621; EC 2.3.1.274]

[Modules complete in this genome]
  Valine/isoleucine biosynthesis, pyruvate => valine / 2-oxobutanoate => isoleucine (M00019)
  Cysteine biosynthesis, serine => cysteine (M00021)
  Shikimate pathway, phosphoenolpyruvate + erythrose-4P => chorismate (M00022)
  Tryptophan biosynthesis, chorismate => tryptophan (M00023)
  Phenylalanine biosynthesis, chorismate => phenylpyruvate => phenylalanine (M00024)
  Riboflavin biosynthesis, plants and bacteria, GTP => riboflavin/FMN/FAD (M00125)
  Histidine biosynthesis, PRPP => histidine (M00026)
  Glyoxylate cycle (M00012)
  Pantothenate biosynthesis, valine/L-aspartate => pantothenate (M00119)
  Threonine biosynthesis, aspartate => homoserine => threonine (M00018)
  Heme biosynthesis, plants and bacteria, glutamate => heme (M00121)
  Leucine biosynthesis, 2-oxoisovalerate => 2-oxoisocaproate (M00432)
  dTDP-L-Rha biosynthesis, Glc-1P => dTDP-L-Rha (M00793)

[Related pathways]
  Glycolysis / Gluconeogenesis; Citrate cycle (TCA cycle); Pentose phosphate pathway; Ascorbate and aldarate metabolism; Ubiquinone and other terpenoid-quinone biosynthesis; Arginine biosynthesis; Purine metabolism; Alanine, aspartate and glutamate metabolism; Glycine, serine and threonine metabolism; Monobactam biosynthesis; Cysteine and methionine metabolism; Valine, leucine and isoleucine degradation; Valine, leucine and isoleucine biosynthesis; Lysine biosynthesis; Penicillin and cephalosporin biosynthesis; Carbapenem biosynthesis; Histidine metabolism; Tryptophan metabolism; Phenylalanine, tyrosine and tryptophan biosynthesis; Novobiocin biosynthesis; Cyanoamino acid metabolism; Starch and sucrose metabolism; Streptomycin biosynthesis; Polyketide sugar unit biosynthesis; Acarbose and validamycin biosynthesis; Glycerophospholipid metabolism; alpha-Linolenic acid metabolism; Glyoxylate and dicarboxylate metabolism; Butanoate metabolism; Riboflavin metabolism; Pantothenate and CoA biosynthesis; Porphyrin metabolism; Terpenoid backbone biosynthesis; Carotenoid biosynthesis; Biosynthesis of various plant secondary metabolites; Biosynthesis of vancomycin group antibiotics
